Pyrimidine synthesis in Streptococcus agalactiae CCUG 37742
Subsystem of AGORA2 Streptococcus agalactiae CCUG 37742, a genome-scale metabolic model of Streptococcus agalactiae CCUG 37742, version 2.01. It holds 22 reactions and 21 genes.

1. Carbamoyl-Phosphate Synthase (Glutamine-Hydrolysing), EC 6.3.5.5
   2 ATP + L-glutamine + H2O + Bicarbonate → 2 ADP + Carbamoyl phosphate + L-glutamate + 2 H+ + phosphate  (cytosol)
   Genes: 1154814.3.496_1.peg or 1154814.3.497_4.peg or 1154814.3.731_1.peg or 1154814.3.732_4.peg

2. aspartate carbamoyltransferase, EC 2.1.3.2
   L-aspartate + Carbamoyl phosphate → N-Carbamoyl-L-aspartate + H+ + phosphate  (cytosol)
   Genes: 1154814.3.498_5.peg

3. Dihydroorotase, EC 3.5.2.3
   (S)-dihydroorotate + H2O ⇌ N-Carbamoyl-L-aspartate + H+  (cytosol)
   Genes: 1154814.3.1016_6.peg or 1154814.3.478_6.peg or 1154814.3.499_6.peg

4. CTP Synthase (Glutamine), EC 6.3.4.2
   ATP + L-glutamine + H2O + UTP → ADP + CTP + L-glutamate + 2 H+ + phosphate  (cytosol)
   Genes: 1154814.3.869_19.peg

5. Fumarate dependent DHORD, EC 1.3.98.1
   (S)-dihydroorotate + Fumarate → Orotate + Succinate  (cytosol)
   Genes: 1154814.3.618_9.peg

6. Orotidine-5-phosphate pyrophosphate phosphoribosyltransferase, EC 2.4.2.10
   Orotate + 5-Phospho-alpha-D-ribose 1-diphosphate → Orotidine 5-phosphate + Diphosphate  (cytosol)
   Genes: 1154814.3.500_13.peg

7. Orotidine-5-Phosphate Decarboxylase, EC 4.1.1.23
   H+ + Orotidine 5-phosphate → CO2 + UMP  (cytosol)
   Genes: 1154814.3.501_14.peg

8. Uridine Kinase (ATP:Uridine), EC 2.7.1.213, 2.7.1.48
   ATP + Uridine → ADP + H+ + UMP  (cytosol)
   Genes: SAG0065_RS112555 or udk [WP_001227823.1]

9. cytidine kinase (dCTP:Cytidine), EC 2.7.1.48
   Cytidine + dCTP → CMP + dCDP + H+  (cytosol)
   Genes: SAG0065_RS112555

10. cytidine kinase (dUTP:Cytidine), EC 2.7.1.48
   Cytidine + dUTP → CMP + dUDP + H+  (cytosol)
   Genes: SAG0065_RS112555

11. cytidine kinase (dATP:Cytidine), EC 2.7.1.48
   Cytidine + dATP → CMP + dADP + H+  (cytosol)
   Genes: SAG0065_RS112555

12. cytidine kinase (dGTP:Cytidine), EC 2.7.1.48
   Cytidine + dGTP → CMP + dGDP + H+  (cytosol)
   Genes: SAG0065_RS112555

13. cytidine kinase (dTTP:Cytidine), EC 2.7.1.48
   Cytidine + dTTP → CMP + dTDP + H+  (cytosol)
   Genes: SAG0065_RS112555

14. uridine kinase (GTP:Uridine), EC 2.7.1.48
   GTP + Uridine → GDP + H+ + UMP  (cytosol)
   Genes: SAG0065_RS112555 or udk [WP_001227823.1]

15. uridine kinase (ITP:Uridine), EC 2.7.1.48
   ITP(3-) + Uridine → H+ + IDP(3-) + UMP  (cytosol)
   Genes: SAG0065_RS112555 or udk [WP_001227823.1]

16. uridine kinase (UTP:Uridine), EC 2.7.1.48
   Uridine + UTP → H+ + UDP + UMP  (cytosol)
   Genes: SAG0065_RS112555

17. uridine kinase (dCTP:Uridine), EC 2.7.1.48
   dCTP + Uridine → dCDP + H+ + UMP  (cytosol)
   Genes: SAG0065_RS112555

18. uridine kinase (dUTP:Uridine), EC 2.7.1.48
   dUTP + Uridine → dUDP + H+ + UMP  (cytosol)
   Genes: SAG0065_RS112555

19. uridine kinase (dATP:Uridine), EC 2.7.1.48
   dATP + Uridine → dADP + H+ + UMP  (cytosol)
   Genes: SAG0065_RS112555

20. uridine kinase (dGTP:Uridine), EC 2.7.1.48
   dGTP + Uridine → dGDP + H+ + UMP  (cytosol)
   Genes: SAG0065_RS112555

21. uridine kinase (dTTP:Uridine), EC 2.7.1.48
   dTTP + Uridine → dTDP + H+ + UMP  (cytosol)
   Genes: SAG0065_RS112555

22. yUMP synthetase, EC 4.2.1.70
   alpha-D-Ribose 5-phosphate + uracil ⇌ H2O + Pseudouridine 5-phosphate  (cytosol)
   Genes: (SAG0065_RS119740 and SAG0065_RS117675) or (SAG0065_RS118365 and unknown genes and (WP_001222207.1 or SAG0065_RS117385) and (SAG0065_RS121685 or SAG0065_RS112475))